One subsystem of AGORA2 Escherichia coli O91 H21 str B2F1, a genome-scale metabolic model of Escherichia coli O91 H21 str B2F1, version 2.01: 5 reactions and 4 genes.

- ATP + H+ + Propionate => Propinol adenylate + Diphosphate in the cytosol. Propanoate:CoA ligase (AMP-forming) irreversible, encoded by KEO_RS0105005.
- Propinol adenylate + CoA <=> AMP + H+ + Propanoyl-CoA in the cytosol. Propinol Adenylate:Coa Ligase (AMP-Forming) Ec:6.2.1.17 Ec:6.2.1.1, encoded by KEO_RS0105005. MetaNetX MNXR5630.
- ATP + D-glycerate => 3-Phospho-D-glycerate + ADP + H+ in the cytosol. ATP:(R)-Glycerate 3-Phosphotransferase Ec:2.7.1.31, encoded by KEO_RS0120465. MetaNetX MNXR2756.
- Isocitrate + NADP+ <=> oxalatosuccinate(3-) + H+ + NADPH in the cytosol. Isocitrate:NADP+ Oxidoreductase (Decarboxylating) Ec:1.1.1.42, encoded by KEO_RS1000000129690 or KEO_RS0124525. KEGG R01899; MetaNetX MNXR105340.
- oxalatosuccinate(3-) + H+ => 2-Oxoglutarate + CO2 in the cytosol. Oxalosuccinate:NADP+ Oxidoreductase (Decarboxylating) Ec:1.1.1.42, encoded by KEO_RS0124525 or KEO_RS1000000129690. KEGG R00268; MetaNetX MNXR105305.

Subsystem: Unassigned